Biosynthesis of secondary metabolites - Drepanopeziza brunnea (part 2 of 3)
KEGG pathway mbe01110
Organism: Drepanopeziza brunnea (Eukaryotes > Fungi > Ascomycetes > Leotiomycetes)
Projected from a reference pathway through KEGG orthologs, so not all of it need apply to this organism.

Neurosporaxanthin biosynthesis, fungi, lycopene => neurosporaxanthin (module M01042, partly present)
(4) 4'-Apo-beta,psi-caroten-4'-al <=> Neurosporaxanthin. 4'-Apo-beta,psi-caroten-4'-al + NAD+ + H2O <=> Neurosporaxanthin + NADH + H+ (R09783, EC 1.2.1.82). Catalysed by beta-apo-4'-carotenal oxygenase: MBM_07141.

Further reactions
  Cycloartenol <=> 24-Methylidenecycloartanol. Cycloartenol + S-Adenosyl-L-methionine <=> 24-Methylidenecycloartanol + S-Adenosyl-L-homocysteine (R07481, EC 2.1.1.41). Catalysed by sterol 24-C-methyltransferase: MBM_02476, MBM_07594.
  Obtusifoliol <=> 4alpha-Methyl-5alpha-ergosta-8,14,24(28)-trien-3beta-ol. Obtusifoliol + 3 [Reduced NADPH---hemoprotein reductase] + 3 Oxygen <=> 4alpha-Methyl-5alpha-ergosta-8,14,24(28)-trien-3beta-ol + Formate + 3 [Oxidized NADPH---hemoprotein reductase] + 4 H2O (R05731, EC 1.14.14.154). Catalysed by sterol 14alpha-demethylase: MBM_02571.
  4alpha-Methyl-5alpha-ergosta-8,14,24(28)-trien-3beta-ol <=> 4alpha-Methylfecosterol. 4alpha-Methyl-5alpha-ergosta-8,14,24(28)-trien-3beta-ol + NADPH + H+ <=> 4alpha-Methylfecosterol + NADP+ (R07483, EC 1.3.1.70). Catalysed by Delta14-sterol reductase: MBM_02146.
  4alpha-Methylfecosterol <=> 24-Methylenelophenol (R07484, EC 5.3.3.5). Catalysed by cholestenol Delta-isomerase: MBM_00983, MBM_06609.
  Delta7-Avenasterol <=> 5-Dehydroavenasterol. Delta7-Avenasterol + 2 Ferrocytochrome b5 + Oxygen + 2 H+ <=> 5-Dehydroavenasterol + 2 Ferricytochrome b5 + 2 H2O (R07486, EC 1.14.19.20). Catalysed by Delta7-sterol 5-desaturase: MBM_05730.
  Isofucosterol <=> beta-Sitosterol. Isofucosterol + NADPH + H+ <=> beta-Sitosterol + NADP+ (R07488, EC 1.3.1.-). Catalysed by Delta24-sterol reductase: MBM_00612, MBM_03745.
  24-Methylenecholesterol <=> Campesterol. 24-Methylenecholesterol + NADPH + H+ <=> Campesterol + NADP+ (R07493, EC 1.3.1.-). Catalysed by Delta24-sterol reductase: MBM_00612, MBM_03745.
  Norsolorinic acid <=> (1'S)-Averantin. (1'S)-Averantin + NADP+ <=> Norsolorinic acid + NADPH + H+ (R10309, EC 1.1.1.349). Catalysed by norsolorinic acid ketoreductase: MBM_03300.
  Versiconal hemiacetal acetate <=> Versiconal. Versiconal hemiacetal acetate + H2O <=> Versiconal + Acetate (R10401, EC 3.1.1.94). Catalysed by versiconal hemiacetal acetate esterase: MBM_02254.
  OPC8-CoA <=> trans-2-Enoyl-OPC8-CoA. OPC8-CoA + FAD <=> trans-2-Enoyl-OPC8-CoA + FADH2 (R07888, EC 1.3.3.6). Catalysed by acyl-CoA oxidase: MBM_00470.
  3-Oxo-OPC8-CoA <=> OPC6-CoA. OPC6-CoA + Acetyl-CoA <=> CoA + 3-Oxo-OPC8-CoA (R07891, EC 2.3.1.16). Catalysed by acetyl-CoA acyltransferase 1: MBM_00282, MBM_01775, MBM_02053, MBM_05358.
  OPC6-CoA <=> trans-2-Enoyl-OPC6-CoA. OPC6-CoA + FAD <=> trans-2-Enoyl-OPC6-CoA + FADH2 (R07892, EC 1.3.3.6). Catalysed by acyl-CoA oxidase: MBM_00470.
  3-Oxo-OPC6-CoA <=> OPC4-CoA. OPC4-CoA + Acetyl-CoA <=> CoA + 3-Oxo-OPC6-CoA (R07895, EC 2.3.1.16). Catalysed by acetyl-CoA acyltransferase 1: MBM_00282, MBM_01775, MBM_02053, MBM_05358.
  OPC4-CoA <=> trans-2-Enoyl-OPC4-CoA. OPC4-CoA + FAD <=> trans-2-Enoyl-OPC4-CoA + FADH2 (R07896, EC 1.3.3.6). Catalysed by acyl-CoA oxidase: MBM_00470.
  3-Oxo-OPC4-CoA <=> (+)-7-Isojasmonic acid CoA. (+)-7-Isojasmonic acid CoA + Acetyl-CoA <=> CoA + 3-Oxo-OPC4-CoA (R07899, EC 2.3.1.16). Catalysed by acetyl-CoA acyltransferase 1: MBM_00282, MBM_01775, MBM_02053, MBM_05358.
  4-Coumarate <=> p-Coumaroyl-CoA. ATP + 4-Coumarate + CoA <=> AMP + Diphosphate + p-Coumaroyl-CoA (R01616, EC 6.2.1.12). Catalysed by 4-coumarate--CoA ligase: MBM_00248, MBM_02473, MBM_03576.
  GTP <=> 2,5-Diamino-6-(5-phospho-D-ribosylamino)pyrimidin-4(3H)-one. GTP + 4 H2O <=> Formate + 2,5-Diamino-6-(5-phospho-D-ribosylamino)pyrimidin-4(3H)-one + 2 Orthophosphate (R00425, EC 3.5.4.25). Catalysed by GTP cyclohydrolase II: MBM_05375.
  D-Ribulose 5-phosphate <=> L-3,4-Dihydroxybutan-2-one 4-phosphate. D-Ribulose 5-phosphate <=> L-3,4-Dihydroxybutan-2-one 4-phosphate + Formate (R07281, EC 4.1.99.12). Catalysed by 3,4-dihydroxy 2-butanone 4-phosphate synthase: MBM_01093.
  5-Amino-6-(1-D-ribitylamino)uracil + L-3,4-Dihydroxybutan-2-one 4-phosphate <=> 6,7-Dimethyl-8-(D-ribityl)lumazine. 5-Amino-6-(1-D-ribitylamino)uracil + L-3,4-Dihydroxybutan-2-one 4-phosphate <=> 6,7-Dimethyl-8-(D-ribityl)lumazine + 2 H2O + Orthophosphate (R04457, EC 2.5.1.78). Catalysed by 6,7-dimethyl-8-ribityllumazine synthase: MBM_06230.
  6,7-Dimethyl-8-(D-ribityl)lumazine <=> Riboflavin. 2 6,7-Dimethyl-8-(D-ribityl)lumazine <=> Riboflavin + 5-Amino-6-(1-D-ribitylamino)uracil (R00066, EC 2.5.1.9). Catalysed by riboflavin synthase: MBM_08570.
  4-Hydroxybenzoate + all-trans-Polyprenyl diphosphate <=> 4-Hydroxy-3-polyprenylbenzoate. all-trans-Polyprenyl diphosphate + 4-Hydroxybenzoate <=> 4-Hydroxy-3-polyprenylbenzoate + Diphosphate (R05000, EC 2.5.1.39). Catalysed by 4-hydroxybenzoate polyprenyltransferase: MBM_04642.
  2-Methoxy-6-all-trans-polyprenyl-1,4-benzoquinol <=> 5-Methoxy-2-methyl-3-(all-trans-polyprenyl)benzene-1,4-diol. S-Adenosyl-L-methionine + 2-Methoxy-6-all-trans-polyprenyl-1,4-benzoquinol <=> S-Adenosyl-L-homocysteine + 5-Methoxy-2-methyl-3-(all-trans-polyprenyl)benzene-1,4-diol (R09737, EC 2.1.1.201). Catalysed by 2-methoxy-6-polyprenyl-1,4-benzoquinol methylase: MBM_09601.
  5-Methoxy-2-methyl-3-(all-trans-polyprenyl)benzene-1,4-diol <=> 3-Demethylubiquinol. 5-Methoxy-2-methyl-3-(all-trans-polyprenyl)benzene-1,4-diol + Reduced acceptor + Oxygen <=> 3-Demethylubiquinol + Acceptor + H2O (R12067, EC 1.14.99.60). Catalysed by 3-demethoxyubiquinol 3-hydroxylase: MBM_07927.
  3,4-Dihydroxy-L-phenylalanine <=> 4,5-seco-Dopa. 3,4-Dihydroxy-L-phenylalanine + Oxygen <=> 4,5-seco-Dopa (R08836, EC 1.13.11.-). Catalysed by 4,5-DOPA dioxygenase extradiol: MBM_09558.
  D-Fructose 6-phosphate <=> D-Mannose 6-phosphate. D-Mannose 6-phosphate <=> D-Fructose 6-phosphate (R00772, EC 5.3.1.8). Catalysed by mannose-6-phosphate isomerase: MBM_06529.
  D-Mannose 6-phosphate <=> D-Mannose 1-phosphate (R01818, EC 5.4.2.8). Catalysed by phosphomannomutase: MBM_04436; phosphomannomutase: MBM_02406.
  D-Mannose 1-phosphate <=> GDP-mannose. GTP + D-Mannose 1-phosphate <=> Diphosphate + GDP-mannose (R00885, EC 2.7.7.13). Catalysed by mannose-1-phosphate guanylyltransferase: MBM_01043, MBM_05167.
  L-Methionine <=> S-Adenosyl-L-methionine. Orthophosphate + Diphosphate + S-Adenosyl-L-methionine <=> ATP + L-Methionine + H2O (R00177, EC 2.5.1.6). Catalysed by S-adenosylmethionine synthetase: MBM_05859.
  L-Tryptophan <=> Tryptamine. L-Tryptophan <=> Tryptamine + CO2 (R00685, EC 4.1.1.105, 4.1.1.28). Catalysed by aromatic-L-amino-acid/L-tryptophan decarboxylase: MBM_06276.
  Amylose <=> Starch (R02110, EC 2.4.1.18). Catalysed by 1,4-alpha-glucan branching enzyme: MBM_05493.
  Lycopene <=> gamma-Carotene (R05341, EC 5.5.1.19). Catalysed by 15-cis-phytoene synthase / lycopene beta-cyclase: MBM_00659.
  gamma-Carotene <=> beta-Carotene (R03824, EC 5.5.1.19). Catalysed by 15-cis-phytoene synthase / lycopene beta-cyclase: MBM_00659.
  L-Arogenate <=> L-Phenylalanine. L-Arogenate <=> L-Phenylalanine + H2O + CO2 (R00691, EC 4.2.1.51, 4.2.1.91). Catalysed by cyclohexadienyl dehydratase: MBM_00670; prephenate dehydratase: MBM_07081.
  O-Acetyl-L-serine + Hydrogen sulfide <=> L-Cysteine. O-Acetyl-L-serine + Hydrogen sulfide <=> L-Cysteine + Acetate (R00897, EC 2.5.1.47). Catalysed by cysteine synthase: MBM_03853, MBM_06922; O-acetylhomoserine/O-acetylserine sulfhydrylase: MBM_00117, MBM_03641.
  3-Dehydroshikimate <=> 3,4-Dihydroxybenzoate. 3-Dehydroshikimate <=> 3,4-Dihydroxybenzoate + H2O (R01627, EC 4.2.1.118). Catalysed by 3-dehydroshikimate dehydratase: MBM_00574.
  L-Histidine => Hercynine. L-Histidine + 3 S-Adenosyl-L-methionine + H+ <=> Hercynine + 3 S-Adenosyl-L-homocysteine (R01169, EC 2.1.1.44). Catalysed by L-histidine Nalpha-methyltransferase / hercynylcysteine S-oxide synthase: MBM_01989.
  24-Methylenecholesterol <=> 24-epi-Campesterol. 24-Methylenecholesterol + NADPH + H+ <=> 24-epi-Campesterol + NADP+ (R11096, EC 1.3.1.-). Catalysed by Delta24-sterol reductase: MBM_00612, MBM_03745.
  trans,trans-Farnesyl diphosphate <=> Aristolochene. trans,trans-Farnesyl diphosphate <=> Aristolochene + Diphosphate (R02307, EC 4.2.3.9). Catalysed by aristolochene synthase: MBM_07677.
  trans,trans-Farnesyl diphosphate <=> ditrans,polycis-Polyprenyl diphosphate. trans,trans-Farnesyl diphosphate + n Isopentenyl diphosphate <=> ditrans,polycis-Polyprenyl diphosphate + n Diphosphate (R05556, EC 2.5.1.87). Catalysed by ditrans,polycis-polyprenyl diphosphate synthase: MBM_04118; dehydrodolichyl diphosphate syntase complex subunit NUS1: MBM_05324.
  trans,trans-Farnesyl diphosphate <=> all-trans-Hexaprenyl diphosphate. trans,trans-Farnesyl diphosphate + 3 Isopentenyl diphosphate <=> all-trans-Hexaprenyl diphosphate + 3 Diphosphate (R09245, EC 2.5.1.83). Catalysed by hexaprenyl diphosphate synthase: MBM_07123.
  trans,trans-Farnesyl diphosphate <=> S-Farnesyl protein. trans,trans-Farnesyl diphosphate + Protein-cysteine <=> S-Farnesyl protein + Diphosphate (R09844, EC 2.5.1.58). Catalysed by protein farnesyltransferase subunit beta: MBM_01045; protein farnesyltransferase/geranylgeranyltransferase type-1 subunit alpha: MBM_07807.
  S-Farnesyl protein <=> Protein C-terminal S-farnesyl-L-cysteine. S-Farnesyl protein + H2O <=> Protein C-terminal S-farnesyl-L-cysteine + Peptide (R09845, EC 3.4.24.84). Catalysed by STE24 endopeptidase: MBM_07823; intramembrane prenyl-peptidase: MBM_08218.
  Protein C-terminal S-farnesyl-L-cysteine <=> Protein C-terminal S-farnesyl-L-cysteine methyl ester. S-Adenosyl-L-methionine + Protein C-terminal S-farnesyl-L-cysteine <=> S-Adenosyl-L-homocysteine + Protein C-terminal S-farnesyl-L-cysteine methyl ester (R04496, EC 2.1.1.100). Catalysed by protein-S-isoprenylcysteine O-methyltransferase: MBM_04463.
  Farnesylcysteine <=> 2-trans,6-trans-Farnesal. Farnesylcysteine + Oxygen + H2O <=> 2-trans,6-trans-Farnesal + L-Cysteine + Hydrogen peroxide (R09562, EC 1.8.3.5, 1.8.3.6). Catalysed by prenylcysteine oxidase / farnesylcysteine lyase: MBM_07457.
  Lanosterol <=> 4,4-Dimethyl-5alpha-cholesta-8,14,24-trien-3beta-ol. Lanosterol + 6 Reduced ferredoxin + 6 H+ + 3 Oxygen <=> 4,4-Dimethyl-5alpha-cholesta-8,14,24-trien-3beta-ol + Formate + 6 Oxidized ferredoxin + 4 H2O (R12323, EC 1.14.15.36). Catalysed by sterol 14alpha-demethylase: MBM_02571.
  Zymosterol <=> 5alpha-Cholest-8-en-3beta-ol. Zymosterol + NADPH + H+ <=> 5alpha-Cholest-8-en-3beta-ol + NADP+ (R07498, EC 1.3.1.72). Catalysed by Delta24-sterol reductase: MBM_00612, MBM_03745.
  Acyl-carrier protein + Malonyl-CoA <=> Malonyl-[acyl-carrier protein]. Malonyl-CoA + Acyl-carrier protein <=> CoA + Malonyl-[acyl-carrier protein] (R01626, EC 2.3.1.39). Catalysed by [acyl-carrier-protein] S-malonyltransferase: MBM_05029.
  Acetyl-CoA + Oxaloacetate <=> Citrate. ATP + Citrate + CoA <=> ADP + Orthophosphate + Acetyl-CoA + Oxaloacetate (R00352, EC 2.3.3.8). Catalysed by ATP citrate (pro-S)-lyase: MBM_07398, MBM_07399.
  Acetyl-CoA <=> Malonyl-CoA. ATP + Acetyl-CoA + HCO3- <=> ADP + Orthophosphate + Malonyl-CoA (R00742, EC 6.4.1.2). Catalysed by acetyl-CoA carboxylase / biotin carboxylase 1: MBM_00267.
  Acetaldehyde <=> Acetate. Acetaldehyde + NAD+ + H2O <=> Acetate + NADH + H+ (R00710, EC 1.2.1.3). Catalysed by aldehyde dehydrogenase (NAD+): MBM_03637, MBM_05218.
  Acetate <=> Acetyl-CoA. ATP + Acetate + CoA <=> AMP + Diphosphate + Acetyl-CoA (R00235, EC 6.2.1.1). Catalysed by acetyl-CoA synthetase: MBM_09024.
  Propanoyl-CoA + Acetyl-CoA <=> 2-Methylacetoacetyl-CoA. Propanoyl-CoA + Acetyl-CoA <=> CoA + 2-Methylacetoacetyl-CoA (R00927, EC 2.3.1.16). Catalysed by acetyl-CoA acyltransferase 1: MBM_00282, MBM_01775, MBM_02053, MBM_05358.
  cis-beta-D-Glucosyl-2-hydroxycinnamate <=> cis-2-Hydroxycinnamate. cis-beta-D-Glucosyl-2-hydroxycinnamate + H2O <=> cis-2-Hydroxycinnamate + D-Glucose (R04998, EC 3.2.1.21). Catalysed by beta-glucosidase: MBM_01183, MBM_02089; beta-glucosidase: MBM_00209, MBM_02147, MBM_02499, MBM_03435, MBM_04659, MBM_04692, MBM_05263, MBM_06992, MBM_07286, MBM_09941.
  trans-Cinnamate <=> Cinnamoyl-CoA. ATP + trans-Cinnamate + CoA <=> AMP + Diphosphate + Cinnamoyl-CoA (R02255, EC 6.2.1.12). Catalysed by 4-coumarate--CoA ligase: MBM_00248, MBM_02473, MBM_03576.
  Very-long-chain acyl-CoA + Malonyl-CoA <=> Very-long-chain 3-oxoacyl-CoA. Very-long-chain acyl-CoA + Malonyl-CoA <=> Very-long-chain 3-oxoacyl-CoA + CO2 + CoA (R10825, EC 2.3.1.199). Catalysed by fatty acid elongase 3: MBM_08440.
  Malonyl-CoA <=> Dodecanoyl-[acyl-carrier protein]. Malonyl-CoA + Acetyl-CoA <=> Dodecanoyl-[acyl-carrier protein] (R11671). Catalysed by 3-oxoacyl-[acyl-carrier protein] reductase: MBM_03350, MBM_07651, MBM_08691; [acyl-carrier-protein] S-malonyltransferase: MBM_05029.
  4-Hydroxybenzoate + all-trans-Nonaprenyl diphosphate <=> 3-Nonaprenyl-4-hydroxybenzoate. all-trans-Nonaprenyl diphosphate + 4-Hydroxybenzoate <=> Diphosphate + 3-Nonaprenyl-4-hydroxybenzoate (R07273, EC 2.5.1.39). Catalysed by 4-hydroxybenzoate polyprenyltransferase: MBM_04642.
  L-Aspartate <=> Oxaloacetate. L-Aspartate + 2-Oxoglutarate <=> Oxaloacetate + L-Glutamate (R00355, EC 2.6.1.1). Catalysed by aspartate aminotransferase, cytoplasmic: MBM_00726; aspartate aminotransferase, mitochondrial: MBM_08997.
  Oxaloacetate <=> Phosphoenolpyruvate. ATP + Oxaloacetate <=> ADP + Phosphoenolpyruvate + CO2 (R00341, EC 4.1.1.49). Catalysed by phosphoenolpyruvate carboxykinase (ATP): MBM_06441.
  Pyruvate <=> Phosphoenolpyruvate. ATP + Pyruvate <=> ADP + Phosphoenolpyruvate (R00200, EC 2.7.1.40). Catalysed by pyruvate kinase: MBM_08731.
  Pyruvate <=> Acetyl-CoA. Pyruvate + CoA + NAD+ <=> Acetyl-CoA + CO2 + NADH + H+ (R00209, EC 1.2.1.104). Catalysed by pyruvate dehydrogenase E1 component subunit alpha: MBM_09918; pyruvate dehydrogenase E1 component subunit beta: MBM_07536; dihydrolipoyl dehydrogenase: MBM_06865; pyruvate dehydrogenase E2 component (dihydrolipoyllysine-residue acetyltransferase): MBM_00708.
  Caffeate <=> Caffeoyl-CoA. ATP + Caffeate + CoA <=> AMP + Diphosphate + Caffeoyl-CoA (R01943, EC 6.2.1.12). Catalysed by 4-coumarate--CoA ligase: MBM_00248, MBM_02473, MBM_03576.
  Ferulate <=> Feruloyl-CoA. ATP + Ferulate + CoA <=> AMP + Diphosphate + Feruloyl-CoA (R02194, EC 6.2.1.12). Catalysed by 4-coumarate--CoA ligase: MBM_00248, MBM_02473, MBM_03576.
  Sinapyl alcohol <=> Syringyl lignin (R03919, EC 1.11.1.21). Catalysed by catalase-peroxidase: MBM_01653, MBM_04531.
  Sinapate <=> Sinapoyl-CoA. ATP + Sinapate + CoA <=> AMP + Diphosphate + Sinapoyl-CoA (R02221, EC 6.2.1.12). Catalysed by 4-coumarate--CoA ligase: MBM_00248, MBM_02473, MBM_03576.
  5-Hydroxyferulic acid <=> 5-Hydroxyferuloyl-CoA. 5-Hydroxyferulic acid + CoA + ATP <=> 5-Hydroxyferuloyl-CoA + AMP + Diphosphate (R06583, EC 6.2.1.12). Catalysed by 4-coumarate--CoA ligase: MBM_00248, MBM_02473, MBM_03576.
  3,4-Dihydroxy-L-phenylalanine <=> Dopamine. 3,4-Dihydroxy-L-phenylalanine <=> Dopamine + CO2 (R02080, EC 4.1.1.28). Catalysed by aromatic-L-amino-acid/L-tryptophan decarboxylase: MBM_06276.
  Dopamine <=> 3,4-Dihydroxyphenylacetaldehyde. Dopamine + H2O + Oxygen <=> 3,4-Dihydroxyphenylacetaldehyde + Ammonia + Hydrogen peroxide (R04300, EC 1.4.3.21, 1.4.3.4). Catalysed by monoamine oxidase: MBM_04717; primary-amine oxidase: MBM_05980, MBM_08181, MBM_09344.
  L-Tyrosine <=> 3,4-Dihydroxy-L-phenylalanine. L-Tyrosine + Oxygen <=> 3,4-Dihydroxy-L-phenylalanine + H2O (R00731, EC 1.14.18.1). Catalysed by tyrosinase: MBM_00428, MBM_00926, MBM_01261, MBM_01908, MBM_04238, MBM_05368, MBM_06721, MBM_07856, MBM_08430, MBM_09162, MBM_09776.
  L-Tyrosine <=> 3-(4-Hydroxyphenyl)pyruvate. L-Tyrosine + 2-Oxoglutarate <=> 3-(4-Hydroxyphenyl)pyruvate + L-Glutamate (R00734, EC 2.6.1.1, 2.6.1.5, 2.6.1.57, 2.6.1.9). Catalysed by histidinol-phosphate aminotransferase: MBM_01616; aromatic amino acid aminotransferase I / 2-aminoadipate transaminase: MBM_09282; aspartate aminotransferase, cytoplasmic: MBM_00726; aspartate aminotransferase, mitochondrial: MBM_08997.
  L-Tyrosine <=> Tyramine. L-Tyrosine <=> Tyramine + CO2 (R00736, EC 4.1.1.28). Catalysed by aromatic-L-amino-acid/L-tryptophan decarboxylase: MBM_06276.
  Tyramine <=> Dopamine. Tyramine + Oxygen + NADH + H+ <=> Dopamine + NAD+ + H2O (R02383, EC 1.14.18.1). Catalysed by tyrosinase: MBM_00428, MBM_00926, MBM_01261, MBM_01908, MBM_04238, MBM_05368, MBM_06721, MBM_07856, MBM_08430, MBM_09162, MBM_09776.
  Coniferyl alcohol <=> Guaiacyl lignin (R02596, EC 1.11.1.21). Catalysed by catalase-peroxidase: MBM_01653, MBM_04531.
  4-Coumaryl alcohol <=> p-Hydroxyphenyl lignin (R04007, EC 1.11.1.21). Catalysed by catalase-peroxidase: MBM_01653, MBM_04531.
  Geranylgeranyl diphosphate <=> all-trans-Hexaprenyl diphosphate. Geranylgeranyl diphosphate + 2 Isopentenyl diphosphate <=> all-trans-Hexaprenyl diphosphate + 2 Diphosphate (R09246, EC 2.5.1.82). Catalysed by hexaprenyl diphosphate synthase: MBM_07123.
  Dimethylallyl diphosphate <=> tRNA containing 6-isopentenyladenosine. Dimethylallyl diphosphate + tRNA adenine <=> Diphosphate + tRNA containing 6-isopentenyladenosine (R01122, EC 2.5.1.75). Catalysed by tRNA dimethylallyltransferase: MBM_08214.
  Menaquinone <=> Menaquinol. Menaquinone + H+ + NADH <=> Menaquinol + NAD+ (R02964, EC 1.6.5.2). Catalysed by NAD(P)H dehydrogenase (quinone): MBM_02472.
  Phylloquinol <=> Phylloquinone. Phylloquinone + NADH + H+ <=> Phylloquinol + NAD+ (R03816, EC 1.6.5.2). Catalysed by NAD(P)H dehydrogenase (quinone): MBM_02472.
  L-Glutamate <=> 2-Oxoglutarate. 2 L-Glutamate + NAD+ <=> L-Glutamine + 2-Oxoglutarate + NADH + H+ (R00093, EC 1.4.1.14). Catalysed by glutamate synthase (NADH): MBM_04374.
  2-Oxoglutarate <=> (R)-2-Hydroxybutane-1,2,4-tricarboxylate. Acetyl-CoA + H2O + 2-Oxoglutarate <=> (R)-2-Hydroxybutane-1,2,4-tricarboxylate + CoA (R00271, EC 2.3.3.14). Catalysed by homocitrate synthase: MBM_09052.
  (R)-2-Hydroxybutane-1,2,4-tricarboxylate <=> (Z)-But-1-ene-1,2,4-tricarboxylate. (R)-2-Hydroxybutane-1,2,4-tricarboxylate <=> (Z)-But-1-ene-1,2,4-tricarboxylate + H2O (R03444, EC 4.2.1.-). Catalysed by homoaconitase: MBM_04948.
  2-Oxoglutarate <=> Succinyl-CoA. 2-Oxoglutarate + CoA + NAD+ <=> Succinyl-CoA + CO2 + NADH + H+ (R08549, EC 1.2.1.105). Catalysed by 2-oxoglutarate dehydrogenase E1 component: MBM_04113; dihydrolipoyl dehydrogenase: MBM_06865; 2-oxoglutarate dehydrogenase E2 component (dihydrolipoamide succinyltransferase): MBM_06323.
  L-Glutamate <=> L-Glutamyl 5-phosphate. ATP + L-Glutamate <=> ADP + L-Glutamyl 5-phosphate (R00239, EC 2.7.2.11). Catalysed by glutamate 5-kinase: MBM_00277.
  L-Glutamate <=> N-Acetyl-L-glutamate. Acetyl-CoA + L-Glutamate <=> CoA + N-Acetyl-L-glutamate (R00259, EC 2.3.1.1). Catalysed by amino-acid N-acetyltransferase: MBM_06615; glutamate N-acetyltransferase / amino-acid N-acetyltransferase: MBM_08205.
  N-Acetyl-L-glutamate <=> N-Acetyl-L-glutamate 5-phosphate. ATP + N-Acetyl-L-glutamate <=> ADP + N-Acetyl-L-glutamate 5-phosphate (R02649, EC 2.7.2.8). Catalysed by N-acetyl-gamma-glutamyl-phosphate reductase / acetylglutamate kinase: MBM_07291.
  Uroporphyrinogen I <=> Coproporphyrinogen I. Uroporphyrinogen I <=> Coproporphyrinogen I + 4 CO2 (R04972, EC 4.1.1.37). Catalysed by uroporphyrinogen decarboxylase: MBM_04898.
  Coproporphyrinogen III <=> Coproporphyrin III. Coproporphyrinogen III + 3 Oxygen <=> Coproporphyrin III + 3 Hydrogen peroxide (R04178, EC 1.3.3.15). Catalysed by protoporphyrinogen/coproporphyrinogen III oxidase: MBM_09281.
  Heme <=> Heme O. Heme + H2O + trans,trans-Farnesyl diphosphate <=> Heme O + Diphosphate (R07411, EC 2.5.1.141). Catalysed by heme o synthase: MBM_09156.
  Heme O <=> Heme A. Heme O + H2O + 2 Acceptor <=> Heme A + 2 Reduced acceptor (R07412, EC 1.17.99.9). Catalysed by heme a synthase: MBM_05137.
  3-Phospho-D-glycerate <=> 3-Phospho-D-glyceroyl phosphate. ATP + 3-Phospho-D-glycerate <=> ADP + 3-Phospho-D-glyceroyl phosphate (R01512, EC 2.7.2.3). Catalysed by phosphoglycerate kinase: MBM_05817.
  3-Phospho-D-glycerate <=> 3-Phosphonooxypyruvate. 3-Phospho-D-glycerate + NAD+ <=> 3-Phosphonooxypyruvate + NADH + H+ (R01513, EC 1.1.1.95). Catalysed by D-3-phosphoglycerate dehydrogenase / 2-oxoglutarate reductase: MBM_08183.
  L-Serine <=> Pyruvate. L-Serine <=> Pyruvate + Ammonia (R00220, EC 4.3.1.17, 4.3.1.19). Catalysed by threonine dehydratase: MBM_00930, MBM_08062; L-serine/L-threonine ammonia-lyase: MBM_03191, MBM_07784.
  L-Serine <=> O-Phospho-L-serine. O-Phospho-L-serine + H2O <=> L-Serine + Orthophosphate (R00582, EC 3.1.3.3). Catalysed by phosphoserine phosphatase: MBM_00589.
  O-Phospho-L-serine <=> 3-Phosphonooxypyruvate. O-Phospho-L-serine + 2-Oxoglutarate <=> 3-Phosphonooxypyruvate + L-Glutamate (R04173, EC 2.6.1.52). Catalysed by phosphoserine aminotransferase: MBM_05736.
  L-Serine <=> L-Cysteine. L-Serine + Hydrogen sulfide <=> L-Cysteine + H2O (R00891, EC 4.2.1.22). Catalysed by cystathionine beta-synthase: MBM_09114.
  L-Serine <=> L-Cystathionine. L-Serine + L-Homocysteine <=> L-Cystathionine + H2O (R01290, EC 4.2.1.22). Catalysed by cystathionine beta-synthase: MBM_09114.
  L-Cystathionine <=> L-Cysteine. L-Cystathionine + H2O <=> L-Cysteine + Ammonia + 2-Oxobutanoate (R01001, EC 4.4.1.1). Catalysed by cystathionine gamma-lyase: MBM_02250.
  L-Cystathionine <=> L-Homocysteine. L-Cystathionine + H2O <=> L-Homocysteine + Ammonia + Pyruvate (R01286, EC 4.4.1.13). Catalysed by cysteine-S-conjugate beta-lyase: MBM_01732.
  2-Oxo-5-methylthiopentanoic acid <=> Homomethionine. 2-Oxo-5-methylthiopentanoic acid + L-Amino acid <=> Homomethionine + 2-Oxo acid (R08622, EC 2.6.1.-). Catalysed by branched-chain amino acid aminotransferase: MBM_02405, MBM_04870, MBM_05043, MBM_06097.
  L-Homocysteine <=> L-Methionine. 5-Methyltetrahydropteroyltri-L-glutamate + L-Homocysteine <=> Tetrahydropteroyltri-L-glutamate + L-Methionine (R04405, EC 2.1.1.14). Catalysed by 5-methyltetrahydropteroyltriglutamate--homocysteine methyltransferase: MBM_04982.
  L-Homocysteine <=> L-Methionine. S-Methyl-L-methionine + L-Homocysteine <=> 2 L-Methionine (R11063, EC 2.1.1.10). Catalysed by homocysteine S-methyltransferase: MBM_04836.
  2-Phospho-D-glycerate <=> Phosphoenolpyruvate. 2-Phospho-D-glycerate <=> Phosphoenolpyruvate + H2O (R00658, EC 4.2.1.11). Catalysed by enolase 1/2/3: MBM_06236.
  2-Phospho-D-glycerate <=> 3-Phospho-D-glycerate (R01518, EC 5.4.2.12). Catalysed by 2,3-bisphosphoglycerate-independent phosphoglycerate mutase: MBM_06845.
  Ammonia <=> L-Glutamine. L-Glutamine + H2O <=> L-Glutamate + Ammonia (R00256, EC 6.3.5.5). Catalysed by carbamoyl-phosphate synthase large subunit: MBM_01402; carbamoyl-phosphate synthase small subunit: MBM_05251; carbamoyl-phosphate synthase / aspartate carbamoyltransferase: MBM_04336.
  L-Proline <=> (S)-1-Pyrroline-5-carboxylate. L-Proline + NAD+ <=> (S)-1-Pyrroline-5-carboxylate + NADH + H+ (R01248, EC 1.5.1.2). Catalysed by pyrroline-5-carboxylate reductase: MBM_00210, MBM_04940.
  L-Proline <=> (S)-1-Pyrroline-5-carboxylate. L-Proline + NADP+ <=> (S)-1-Pyrroline-5-carboxylate + NADPH + H+ (R01251, EC 1.5.1.2). Catalysed by pyrroline-5-carboxylate reductase: MBM_00210, MBM_04940.
  L-Proline <=> (S)-1-Pyrroline-5-carboxylate. L-Proline + Quinone <=> (S)-1-Pyrroline-5-carboxylate + Hydroquinone (R01253, EC 1.5.5.2). Catalysed by proline dehydrogenase: MBM_05672.
  ATP + Glycerol <=> ADP + sn-Glycerol 3-phosphate (R00847, EC 2.7.1.30). Catalysed by glycerol kinase: MBM_01774, MBM_02601.
  Links sn-Glycerol 3-phosphate and Glycerol. sn-Glycerol 3-phosphate + H2O <=> Glycerol + Orthophosphate (R00841, EC 3.1.3.21). Catalysed by glycerol-1-phosphatase: MBM_05756.
  ATP + Glycerone <=> ADP + Glycerone phosphate (R01011, EC 2.7.1.29). Catalysed by triose/dihydroxyacetone kinase / FAD-AMP lyase (cyclizing): MBM_02793, MBM_07509.
  ADP <=> ATP. ATP + H2O <=> ADP + Orthophosphate (R00086, EC 3.6.1.5). Catalysed by Golgi apyrase: MBM_06708.
  Links 1-Acylglycerol and Glycerol. 1-Acylglycerol + H2O <=> Glycerol + Fatty acid (R01351, EC 3.1.1.23). Catalysed by acylglycerol lipase: MBM_09461.
  Links D-Glyceraldehyde and D-Glycerate. D-Glyceraldehyde + NAD+ + H2O <=> D-Glycerate + NADH + H+ (R01752, EC 1.2.1.3). Catalysed by aldehyde dehydrogenase (NAD+): MBM_03637, MBM_05218.
  Links Glycerol and Glycerone. Glycerol + NADP+ <=> Glycerone + NADPH + H+ (R01039, EC 1.1.1.156). Catalysed by glycerol 2-dehydrogenase (NADP+): MBM_05936.
  Links Triacylglycerol and 1,2-Diacyl-sn-glycerol. Triacylglycerol + H2O <=> 1,2-Diacyl-sn-glycerol + Fatty acid (R02250, EC 3.1.1.3). Catalysed by triacylglycerol lipase: MBM_04684; TAG lipase / steryl ester hydrolase / phospholipase A2 / LPA acyltransferase: MBM_00894; TAG lipase / lysophosphatidylethanolamine acyltransferase: MBM_05902; lipase ATG15: MBM_08196.
  1,2-Diacyl-sn-glycerol <=> Phosphatidate. Phosphatidate + H2O <=> 1,2-Diacyl-sn-glycerol + Orthophosphate (R02239, EC 3.1.3.4). Catalysed by phosphatidate phosphatase LPIN: MBM_03510; diacylglycerol diphosphate phosphatase / phosphatidate phosphatase: MBM_03025, MBM_08159.
  CDP-diacylglycerol <=> Phosphatidylserine. CDP-diacylglycerol + L-Serine <=> CMP + Phosphatidylserine (R01800, EC 2.7.8.8). Catalysed by CDP-diacylglycerol---serine O-phosphatidyltransferase: MBM_06874.
  Phosphatidylserine <=> Phosphatidylethanolamine. Phosphatidylserine <=> Phosphatidylethanolamine + CO2 (R02055, EC 4.1.1.65). Catalysed by phosphatidylserine decarboxylase: MBM_00224, MBM_01013, MBM_04978.
  Phosphatidylethanolamine <=> Phosphatidate. Phosphatidylethanolamine + H2O <=> Ethanolamine + Phosphatidate (R02051, EC 3.1.4.4). Catalysed by phospholipase D1/2: MBM_00690, MBM_02701, MBM_07928.
  Phosphatidate <=> CDP-diacylglycerol. CTP + Phosphatidate <=> Diphosphate + CDP-diacylglycerol (R01799, EC 2.7.7.41). Catalysed by phosphatidate cytidylyltransferase: MBM_03270.
  Phosphatidylcholine <=> Phosphatidate. Phosphatidylcholine + H2O <=> Phosphatidate + Choline (R01310, EC 3.1.4.4). Catalysed by phospholipase D1/2: MBM_00690, MBM_02701, MBM_07928.
  Phosphatidate <=> 1-Acyl-sn-glycerol 3-phosphate. Phosphatidate + CoA <=> 1-Acyl-sn-glycerol 3-phosphate + Acyl-CoA (R02241, EC 2.3.1.51). Catalysed by lysophosphatidate acyltransferase: MBM_04438; lysophospholipid acyltransferase: MBM_08219; TAG lipase / steryl ester hydrolase / phospholipase A2 / LPA acyltransferase: MBM_00894; 1-acylglycerol-3-phosphate O-acyltransferase: MBM_04418.
  Links 1,2-Diacyl-sn-glycerol and Triacylglycerol. Phospholipid + 1,2-Diacyl-sn-glycerol <=> Lysophospholipid + Triacylglycerol (R05333, EC 2.3.1.158). Catalysed by phospholipid:diacylglycerol acyltransferase: MBM_06753.
  Links Triacylglycerol and 1,2-Diacyl-sn-glycerol. Triacylglycerol + CoA <=> 1,2-Diacyl-sn-glycerol + Acyl-CoA (R02251, EC 2.3.1.20). Catalysed by diacylglycerol O-acyltransferase 1: MBM_00351.
  1,2-Diacyl-sn-glycerol <=> Phosphatidate. CTP + 1,2-Diacyl-sn-glycerol <=> CDP + Phosphatidate (R09944, EC 2.7.1.174). Catalysed by diacylglycerol kinase (CTP): MBM_04096.
  Phosphatidylcholine <=> (9Z,12Z,15Z)-Octadecatrienoic acid. Phosphatidylcholine + H2O <=> 1-Acyl-sn-glycero-3-phosphocholine + (9Z,12Z,15Z)-Octadecatrienoic acid (R07859, EC 3.1.1.4). Catalysed by TAG lipase / steryl ester hydrolase / phospholipase A2 / LPA acyltransferase: MBM_00894; cytosolic phospholipase A2: MBM_02873.
  Phosphatidylethanolamine <=> Phosphatidyl-N-methylethanolamine. S-Adenosyl-L-methionine + Phosphatidylethanolamine <=> S-Adenosyl-L-homocysteine + Phosphatidyl-N-methylethanolamine (R02056, EC 2.1.1.17). Catalysed by phosphatidylethanolamine/phosphatidyl-N-methylethanolamine N-methyltransferase: MBM_06023; phosphatidylethanolamine N-methyltransferase: MBM_00745.
  Phosphatidyl-N-methylethanolamine <=> Phosphatidyl-N-dimethylethanolamine. S-Adenosyl-L-methionine + Phosphatidyl-N-methylethanolamine <=> S-Adenosyl-L-homocysteine + Phosphatidyl-N-dimethylethanolamine (R03424, EC 2.1.1.71). Catalysed by phosphatidylethanolamine/phosphatidyl-N-methylethanolamine N-methyltransferase: MBM_06023.
  Phosphatidyl-N-dimethylethanolamine <=> Phosphatidylcholine. S-Adenosyl-L-methionine + Phosphatidyl-N-dimethylethanolamine <=> S-Adenosyl-L-homocysteine + Phosphatidylcholine (R01320, EC 2.1.1.71). Catalysed by phosphatidylethanolamine/phosphatidyl-N-methylethanolamine N-methyltransferase: MBM_06023.
  Phosphatidylethanolamine <=> 1,2-Diacyl-sn-glycerol. CDP-ethanolamine + 1,2-Diacyl-sn-glycerol <=> CMP + Phosphatidylethanolamine (R02057, EC 2.7.8.1). Catalysed by ethanolaminephosphotransferase: MBM_03974, MBM_06270.
  ADP <=> ATP. ATP + NDP <=> ADP + Nucleoside triphosphate (R00331, EC 2.7.4.6). Catalysed by nucleoside-diphosphate kinase: MBM_02697.
  L-Ornithine <=> L-Glutamate 5-semialdehyde. L-Ornithine + 2-Oxoglutarate <=> L-Glutamate 5-semialdehyde + L-Glutamate (R00667, EC 2.6.1.13). Catalysed by ornithine--oxo-acid transaminase: MBM_07708.
  L-Glutamate 5-semialdehyde <=> L-Glutamyl 5-phosphate. L-Glutamate 5-semialdehyde + Orthophosphate + NADP+ <=> L-Glutamyl 5-phosphate + NADPH + H+ (R03313, EC 1.2.1.41). Catalysed by glutamate-5-semialdehyde dehydrogenase: MBM_08063.
  N-Acetyl-L-glutamate 5-semialdehyde <=> N-Acetyl-L-glutamate 5-phosphate. N-Acetyl-L-glutamate 5-semialdehyde + Orthophosphate + NADP+ <=> N-Acetyl-L-glutamate 5-phosphate + NADPH + H+ (R03443, EC 1.2.1.38). Catalysed by N-acetyl-gamma-glutamyl-phosphate reductase / acetylglutamate kinase: MBM_07291.
  L-Ornithine <=> Putrescine. L-Ornithine <=> Putrescine + CO2 (R00670, EC 4.1.1.17). Catalysed by ornithine decarboxylase: MBM_07792.
  N-Methylputrescine <=> 1-Methylpyrrolinium. N-Methylputrescine + Oxygen + H+ <=> 1-Methylpyrrolinium + Hydrogen peroxide + Ammonia (R04027, EC 1.4.3.21). Catalysed by primary-amine oxidase: MBM_05980, MBM_08181, MBM_09344.
  S-Adenosylmethioninamine + Putrescine <=> Spermidine. S-Adenosylmethioninamine + Putrescine <=> 5'-Methylthioadenosine + Spermidine (R01920, EC 2.5.1.16). Catalysed by spermidine synthase: MBM_05335.
